Pathway: Carbon fixation pathways in prokaryotes - Bacillus amyloliquefaciens LL3
KEGG pathway bql00720
Organism: Bacillus amyloliquefaciens LL3 (Prokaryotes > Bacteria > Bacilli > Bacillus)
Genes are placed on KEGG's reference pathway by orthology. The organism may not use every step.
Class: Metabolism > Energy metabolism

Phosphate acetyltransferase-acetate kinase pathway, acetyl-CoA => acetate (module M00579, complete in this genome)
(1) Acetyl-CoA <=> Acetyl phosphate. Acetyl-CoA + Orthophosphate <=> CoA + Acetyl phosphate (R00230, EC 2.3.1.8). Catalysed by phosphate acetyltransferase: pta (LL3_03910).
(2) Acetyl phosphate <=> Acetate. ATP + Acetate <=> ADP + Acetyl phosphate (R00315, EC 2.7.2.1). Catalysed by acetate kinase: ackA (LL3_03025).

Reductive citrate cycle (Arnon-Buchanan cycle) (module M00173, partly present)
(1) Acetyl-CoA => Pyruvate. Reaction R01196 or R10866. No gene is listed for this step.
(2) Pyruvate => Phosphoenolpyruvate. Reaction R00199 or R00206. No gene is listed for this step.
(3) Phosphoenolpyruvate => Oxaloacetate. Reaction R00345. No gene is listed for this step.
  Alternative to steps 2-3: Pyruvate => Oxaloacetate. ATP + Pyruvate + HCO3- <=> ADP + Orthophosphate + Oxaloacetate (R00344, EC 6.4.1.1). Catalysed by pyruvate carboxylase: pycA (LL3_01641).
(4) Oxaloacetate => (S)-Malate. (S)-Malate + NAD+ <=> Oxaloacetate + NADH + H+ (R00342, EC 1.1.1.37). Catalysed by malate dehydrogenase: mdh (LL3_03000).
(5) (S)-Malate <=> Fumarate. (S)-Malate <=> Fumarate + H2O (R01082, EC 4.2.1.2). Catalysed by fumarate hydratase, class II: fumC (LL3_03426).
(6) Fumarate <=> Succinate. Quinone + Succinate <=> Hydroquinone + Fumarate (R02164, EC 1.3.5.1). Catalysed by succinate dehydrogenase flavoprotein subunit: sdhA (LL3_02932); succinate dehydrogenase iron-sulfur subunit: sdhB (LL3_02931); succinate dehydrogenase cytochrome b subunit: sdhC (LL3_02933).
(7) Succinate => Succinyl-CoA. ATP + Succinate + CoA <=> ADP + Orthophosphate + Succinyl-CoA (R00405, EC 6.2.1.5). Catalysed by succinyl-CoA synthetase alpha subunit: sucD (LL3_01769); succinyl-CoA synthetase beta subunit: sucC (LL3_01768).
(8) Succinyl-CoA => 2-Oxoglutarate. Reaction R01197. No gene is listed for this step.
(9) 2-Oxoglutarate => Isocitrate. Isocitrate + NADP+ <=> 2-Oxoglutarate + CO2 + NADPH + H+ (R00267, EC 1.1.1.42). Catalysed by isocitrate dehydrogenase: icd (LL3_03001).
(10) Isocitrate => cis-Aconitate. Isocitrate <=> cis-Aconitate + H2O (R01900, EC 4.2.1.3). Catalysed by aconitate hydratase A / 2-methylisocitrate dehydratase: citB (LL3_01972).
(11) cis-Aconitate => Citrate. Citrate <=> cis-Aconitate + H2O (R01325, EC 4.2.1.3). Catalysed by aconitate hydratase A / 2-methylisocitrate dehydratase: citB.
(12) Citrate => (3S)-Citryl-CoA. Reaction R01322. No gene is listed for this step.
(13) (3S)-Citryl-CoA => Oxaloacetate + Acetyl-CoA. Reaction R00354. No gene is listed for this step.

Further reactions
  Acetyl-CoA => Malonyl-CoA. ATP + Acetyl-CoA + HCO3- <=> ADP + Orthophosphate + Malonyl-CoA (R00742, EC 6.4.1.2). Catalysed by acetyl-CoA carboxylase, biotin carboxylase subunit: yngH (LL3_02022), accC (LL3_02630); acetyl-CoA carboxylase carboxyl transferase subunit alpha: accA (LL3_03008); acetyl-CoA carboxylase carboxyl transferase subunit beta: accD (LL3_03009); acetyl-CoA carboxylase biotin carboxyl carrier protein: LL3_02021, accB (LL3_02631).
  (S)-Methylmalonyl-CoA => (R)-Methylmalonyl-CoA. (R)-Methylmalonyl-CoA <=> (S)-Methylmalonyl-CoA (R02765, EC 5.1.99.1). Catalysed by methylmalonyl-CoA/ethylmalonyl-CoA epimerase: yqjC (LL3_02581).
  Acetoacetyl-CoA => Acetyl-CoA. 2 Acetyl-CoA <=> CoA + Acetoacetyl-CoA (R00238, EC 2.3.1.9). Catalysed by acetyl-CoA C-acetyltransferase: yhfS (LL3_01121), mmgA (LL3_02603).
  10-Formyltetrahydrofolate => 5,10-Methenyltetrahydrofolate. 5,10-Methenyltetrahydrofolate + H2O <=> 10-Formyltetrahydrofolate + H+ (R01655, EC 3.5.4.9). Catalysed by methylenetetrahydrofolate dehydrogenase (NADP+) / methenyltetrahydrofolate cyclohydrolase: folD (LL3_02626).
  5,10-Methenyltetrahydrofolate => 5,10-Methylenetetrahydrofolate. 5,10-Methylenetetrahydrofolate + NADP+ <=> 5,10-Methenyltetrahydrofolate + NADPH (R01220, EC 1.5.1.5). Catalysed by methylenetetrahydrofolate dehydrogenase (NADP+) / methenyltetrahydrofolate cyclohydrolase: folD.
  Acetate => Acetyl-CoA. ATP + Acetate + CoA <=> AMP + Diphosphate + Acetyl-CoA (R00235, EC 6.2.1.1). Catalysed by acetyl-CoA synthetase: ytcI (LL3_03034), acsA (LL3_03058).

Modules complete in this genome
  Phosphate acetyltransferase-acetate kinase pathway, acetyl-CoA => acetate (M00579)
